AGORA2 Streptococcus agalactiae FSL S3 090: Cell wall biosynthesis
Organism: Streptococcus agalactiae FSL S3 090
60 reactions and 33 genes.

1. R07384
   CMP + 2 H+ + Plasmenylethanolamine <=> 1-Alkenyl-2-acylglycerol + CDP-ethanolamine(1-)  (cytosol)
   Genes: WP_000480019.1 or SAG0038_RS112210

2. CDP-glycerol polyglycerophosphate glycerophosphotransferase
   N-Acetyl-beta-D-mannosaminyl-1,4-N-acetyl-D- glucosaminyldiphosphoundecaprenol + 45 CDPglycerol <=> 45 CMP + 45 H+ + Prenol-45n teichoic acid  (cytosol)

3. D-alanine-polyphosphoribitol ligase
   45 D-alanine + 45 ATP + Prenol-45n teichoic acid => 45 AMP + 45 H2O + 45 Diphosphate + Prenol-45n teichoic acid-alanine substituted  (cytosol)
   Genes: (dltC or SAG0038_RS113805) and SAG0038_RS113795 and SAG0038_RS113810 and SAG0038_RS113800

4. Teichoic acid D-alanine substituted export
   Peptidoglycan polymer (n-1 subunits) + Prenol-45n teichoic acid-alanine substituted <=> glycerol teichoic acid (n=45), linked, D-ala substituted + Undecaprenyl phosphate  (cytosol)

5. UDP-N-acetylglucosamine:undecaprenylphosphate N-acetylglucosamine -1-phosphate transferase, EC 2.7.8.33
   UDP-N-acetyl-alpha-D-glucosamine(2-) + Undecaprenyl phosphate => UMP + Undecaprenyl diphospho N-acetyl-glucosamine  (cytosol)
   Genes: SAG0038_RS116330

6. Minor teichoic acid synthesis (n=30)
   H2O + 30 UDP-N-acetyl-D-galactosamine(2-) + 30 UDPglucose <=> minor teichoic acid (acetylgalactosamine glucose phosphate, n=30) + 30 UDP + 30 UMP  (cytosol)

7. phospho-N-acetylmuramoyl-pentapeptide-transferase (gamma-glutamate), EC 2.7.8.13
   UDP-N-acetylmuramoyl-L-alanyl-gamma-D-glutamyl-L-lysyl-D-alanyl-D-alanine + Undecaprenyl phosphate => Undecaprenyl-diphospho-N-acetylmuramoyl-L-alanyl-gamma-D-glutamyl-L-lysyl-D-alanyl-D-alanine + UMP  (cytosol)
   Genes: WP_000480019.1 or SAG0038_RS112210

8. UDP-N-acetylglucosamine-N-acetylmuramyl-(pentapeptide)pyrophosphoryl-undecaprenol N-acetylglucosamine transferase, EC 2.4.1.227
   Undecaprenyl-diphospho-N-acetylmuramoyl-L-alanyl-gamma-D-glutamyl-L-lysyl-D-alanyl-D-alanine + UDP-N-acetyl-alpha-D-glucosamine(2-) => H+ + Undecaprenyl-diphospho-N-acetylmuramoyl-(N-acetylglucosamine)-L-alanyl-gamma-D-glutamyl-L-lysyl-D-alanyl-D-alanine + UDP  (cytosol)
   Genes: SAG0038_RS111375 or QOR44_RS02635

9. glutamine synthetase (uaaGgla), EC 6.3.1.2
   ATP + Ammonium + Undecaprenyl-diphospho-N-acetylmuramoyl-(N-acetylglucosamine)-L-alanyl-gamma-D-glutamyl-L-lysyl-D-alanyl-D-alanine => ADP + H+ + phosphate + Undecaprenyl-diphospho-N-acetylmuramoyl-(N-acetylglucosamine)-L-alanyl-D-isoglutaminyl-L-lysyl-D-alanyl-D-alanine  (cytosol)
   Genes: SAG0038_RS113930

10. phospho-N-acetylmuramoyl-pentapeptide-transferase (meso-2,6-diaminopimelate), EC 2.7.8.13
   Undecaprenyl phosphate + UDP-N-acetylmuramoyl-L-alanyl-D-glutamyl-meso-2,6-diaminopimeloyl-D-alanyl-D-alanine => Undecaprenyl-diphospho-N-acetylmuramoyl-L-alanyl-D-glutamyl-meso-2,6-diaminopimeloyl-D-alanyl-D-alanine + UMP  (cytosol)
   Genes: SAG0038_RS112210 or WP_000480019.1

11. UDP-N-acetylglucosamine-N-acetylmuramyl-(pentapeptide)pyrophosphoryl-undecaprenol N-acetylglucosamine transferase, EC 2.4.1.227
   UDP-N-acetyl-alpha-D-glucosamine(2-) + Undecaprenyl-diphospho-N-acetylmuramoyl-L-alanyl-D-glutamyl-meso-2,6-diaminopimeloyl-D-alanyl-D-alanine => H+ + Undecaprenyl-diphospho-N-acetylmuramoyl-(N-acetylglucosamine)-L-ala-D-glu-meso-2,6-diaminopimeloyl-D-ala-D-ala + UDP  (cytosol)
   Genes: QOR44_RS02635 or SAG0038_RS111375

12. glutamine synthetase (uaagmda), EC 6.3.1.2
   ATP + Ammonium + Undecaprenyl-diphospho-N-acetylmuramoyl-(N-acetylglucosamine)-L-ala-D-glu-meso-2,6-diaminopimeloyl-D-ala-D-ala => ADP + H+ + phosphate + Undecaprenyl-diphospho-N-acetylmuramoyl-(N-acetylglucosamine)-L-alanyl-D-glutaminyl-meso-2,6-diaminopimeloyl-D-alanyl-D-alanine  (cytosol)
   Genes: SAG0038_RS113930

13. Peptidoglycan subunit synthesis
   Peptidoglycan polymer (n-1 subunits) + H+ + Undecaprenyl-diphospho-N-acetylmuramoyl-(N-acetylglucosamine)-L-ala-D-glu-meso-2,6-diaminopimeloyl-D-ala-D-ala => Peptidoglycan polymer (n subunits) + CO2 + Undecaprenyl diphosphate  (cytosol)
   Genes: SAG0038_RS119435 or SAG0038_RS112260 or SAG0038_RS115065

14. undecaprenyl-diphosphatase, EC 3.6.1.27
   H2O + Undecaprenyl diphosphate => H+ + phosphate + Undecaprenyl phosphate  (cytosol)
   Genes: SAG0038_RS116340 or WP_000905327.1

15. Teichoic acid glucose substituted export
   Peptidoglycan polymer (n-1 subunits) + Prenol-45n teichoic acid-glucose substituted <=> glycerol teichoic acid (n=45), linked, glucose substituted + Undecaprenyl phosphate  (cytosol)

16. Teichoic acid unsubstituted export
   Peptidoglycan polymer (n-1 subunits) + Prenol-45n teichoic acid <=> glycerol teichoic acid (n=45), linked, unsubstituted + Undecaprenyl phosphate  (cytosol)

17. Polyglycerol-phosphate alpha-glucosyltransferase
   Prenol-45n teichoic acid + 45 UDPglucose <=> 45 H+ + Prenol-45n teichoic acid-glucose substituted + 45 UDP  (cytosol)

18. Ethanolamine ammonia-lyase, EC 4.3.1.7
   Ethanolamine => Acetaldehyde + Ammonium  (cytosol)
   Genes: SAG0038_RS121155 or WP_000893937.1

19. glucosamine-1-phosphate N-acetyltransferase, EC 2.3.1.157
   Acetyl-CoA + D-Glucosamine 1-phosphate => N-Acetyl-D-glucosamine 1-phosphate + CoA + H+  (cytosol)
   Genes: 1154796.3.1318_5_4.peg

20. glutamine synthetase (uaaAgld), EC 6.3.1.2
   ATP + Ammonium + Undecaprenyl-diphospho-N-acetylmuramoyl-(N-acetylglucosamine)-L-alanyl-D-glutamyl-L-lysyl-D-alanyl-D-alanine => ADP + H+ + phosphate + Undecaprenyl-diphospho-N-acetylmuramoyl-(N-acetylglucosamine)-L-alanyl-D-glutaminyl-L-lysyl-D-alanyl-D-alanine  (cytosol)
   Genes: SAG0038_RS113930

21. Hexadecanoyl(palmitoyl)-glycerol-3-phosphate O-acyltransferase
   Glycerol 3-phosphate + fa6coa,Iso-C16:0 CoA Isohexadecanoyl-CoA <=> 1-hexadecanoyl-sn-glycerol 3-phosphate + CoA  (cytosol)
   Genes: WP_001021319.1 or (SAG0038_RS121020 and SAG0038_RS117090)

22. isoheptadecanoyl-UDP-glucosyltransferase (monoglucosyl)
   1,2-Diisoheptadecanoyl-sn-glycerol + UDPglucose <=> H+ + Monoglucosyl-1,2 diisoheptadecanoylglycerol + UDP  (cytosol)

23. isoheptadecanoyl-UDP-glucosyltransferase (diglucosyl)
   Monoglucosyl-1,2 diisoheptadecanoylglycerol + UDPglucose <=> Diglucosyl-1,2 diisoheptadecanoylglycerol + H+ + UDP  (cytosol)

24. isoheptadecanoyl-lipoteichoic acid synthesis (n=24), linked, unsubstituted, EC 2.7.8.12
   24 CDPglycerol + Diglucosyl-1,2 diisoheptadecanoylglycerol <=> 24 CMP + 24 H+ + Isoheptadecanoyllipoteichoic acid (n=24), linked, unsubstituted  (cytosol)

25. Isoheptadecanoyl-lipoteichoic acid synthesis n=24 linked glucose substituted
   Isoheptadecanoyllipoteichoic acid (n=24), linked, unsubstituted + 24 UDPglucose <=> 24 H+ + Isoheptadecanoyllipoteichoic acid (n=24), linked, glucose substituted + 24 UDP  (cytosol)

26. Isoheptadecanoyl-lipoteichoic acid synthesis n=24 unlinked D-alanine substituted
   24 D-alanine + 24 ATP + Isoheptadecanoyllipoteichoic acid (n=24), linked, unsubstituted => 24 AMP + 24 H2O + Isoheptadecanoyllipoteichoic acid (n=24), linked, D-alanine substituted + 24 Diphosphate  (cytosol)
   Genes: SAG0038_RS113810

27. isoheptadecanoyl-lipoteichoic acid synthesis (n=24), linked, N-acetylglucosamine substituted, EC 2.7.8.-
   Isoheptadecanoyllipoteichoic acid (n=24), linked, unsubstituted + 24 UDP-N-acetyl-alpha-D-glucosamine(2-) <=> 24 H+ + Isoheptadecanoyllipoteichoic acid (n=24), linked, N-acetyl-D-glucosamine + 24 UDP  (cytosol)
   Genes: SAG0038_RS116330

28. phosphoglucosamine mutase, EC 5.4.2.10
   D-Glucosamine 1-phosphate <=> D-Glucosamine 6-phosphate  (cytosol)
   Genes: 1154796.3.681_3.peg

29. Stearoyl-glycerol-3-phosphate O-acyltransferase
   Glycerol 3-phosphate + Stearoyl-CoA (n-C18:0CoA) => 1-octadecanoyl-sn-glycerol 3-phosphate + CoA  (cytosol)
   Genes: WP_001021319.1 or (SAG0038_RS117090 and SAG0038_RS121020)

30. Stearoyl-UDP-glucosyltransferase monoglucosyl
   1,2-Diacyl-sn-glycerol (dioctadecanoyl, n-C18:0) + UDPglucose => H+ + Monoglucosyl-1,2 distearoylglycerol + UDP  (cytosol)

31. Stearoyl-UDP-glucosyltransferase diglucosyl
   Monoglucosyl-1,2 distearoylglycerol + UDPglucose => Diglucosyl-1,2 distearoylglycerol + H+ + UDP  (cytosol)

32. stearoyl-lipoteichoic acid synthesis (n=24), linked, unsubstituted, EC 2.7.8.12
   24 CDPglycerol + Diglucosyl-1,2 distearoylglycerol <=> 24 CMP + 24 H+ + Stearoyllipoteichoic acid (n=24), linked, unsubstituted  (cytosol)

33. Stearoyl-lipoteichoic acsd synthesis n=24 linked glucose substituted
   Stearoyllipoteichoic acid (n=24), linked, unsubstituted + 24 UDPglucose <=> 24 H+ + Stearoyllipoteichoic acid (n=24), linked, glucose substituted + 24 UDP  (cytosol)

34. Stearoyl-lipoteichoic acid synthesis n=24 unlinked D-alanine substituted
   24 D-alanine + 24 ATP + Stearoyllipoteichoic acid (n=24), linked, unsubstituted => 24 AMP + 24 H2O + 24 Diphosphate + Stearoyllipoteichoic acid (n=24), linked, D-alanine substituted  (cytosol)
   Genes: SAG0038_RS113810

35. stearoyl-lipoteichoic acid synthesis (n=24), linked, N-acetylglucosamine substituted, EC 2.7.8.-
   Stearoyllipoteichoic acid (n=24), linked, unsubstituted + 24 UDP-N-acetyl-alpha-D-glucosamine(2-) <=> 24 H+ + Stearoyllipoteichoic acid (n=24), linked, N-acetyl-D-glucosamine + 24 UDP  (cytosol)
   Genes: SAG0038_RS116330

36. Tetradecanoyl-CoA(myristoyl)-glycerol-3-phosphate O-acyltransferase
   Glycerol 3-phosphate + Tetradecanoyl-CoA (n-C14:0CoA) <=> 1-tetradecanoyl-sn-glycerol 3-phosphate + CoA  (cytosol)
   Genes: WP_001021319.1 or (SAG0038_RS121020 and SAG0038_RS117090)

37. DTDP-4-Dehydrorhamnose 3, 5-Epimerase, EC 5.1.3.13
   dTDP-4-dehydro-6-deoxy-alpha-D-glucose(2-) => dTDP-4-dehydro-6-deoxy-L-mannose(2-)  (cytosol)
   Genes: SAG0038_RS120870 or WP_000139165.1

38. anteisoheptadecanoyl-lipoteichoic acid synthesis (n=24), linked, unsubstituted, EC 2.7.8.12
   24 CDPglycerol + Diglucosyl-1,2 dianteisoheptadecanoylglycerol <=> Anteisoheptadecanoyllipoteichoic acid (n=24), linked, unsubstituted + 24 CMP + 24 H+  (cytosol)

39. Anteisoheptadecanoyl-lipoteichoic acid synthesis n=24 linked glucose substituted
   Anteisoheptadecanoyllipoteichoic acid (n=24), linked, unsubstituted + 24 UDPglucose <=> Anteisoheptadecanoyllipoteichoic acid (n=24), linked, glucose substituted + 24 H+ + 24 UDP  (cytosol)

40. Anteisoheptadecanoyl-lipoteichoic acid synthesis n=24 unlinked D-alanine substituted
   Anteisoheptadecanoyllipoteichoic acid (n=24), linked, unsubstituted + 24 D-alanine + 24 ATP => Anteisoheptadecanoyllipoteichoic acid (n=24), linked, D-alanine substituted + 24 AMP + 24 H2O + 24 Diphosphate  (cytosol)
   Genes: SAG0038_RS113810

41. anteisoheptadecanoyl-lipoteichoic acid synthesis (n=24), linked, N-acetylglucosamine substituted, EC 2.7.8.-
   Anteisoheptadecanoyllipoteichoic acid (n=24), linked, unsubstituted + 24 UDP-N-acetyl-alpha-D-glucosamine(2-) <=> Anteisoheptadecanoyllipoteichoic acid (n=24), linked, N-acetyl-D-glucosamine + 24 H+ + 24 UDP  (cytosol)
   Genes: SAG0038_RS116330

42. Myristoyl-lipoteichoic acid synthesis n=24 unlinked D-alanine substituted
   24 D-alanine + 24 ATP + Myristoyllipoteichoic acid (n=24), linked, unsubstituted => 24 AMP + 24 H2O + Myristoyllipoteichoic acid (n=24), linked, D-alanine substituted + 24 Diphosphate  (cytosol)
   Genes: SAG0038_RS113810

43. Palmitoyl-lipoteichoic acid synthesis n=24 unlinked D-alanine substituted
   24 D-alanine + 24 ATP + Palmitoyllipoteichoic acid (n=24), linked, unsubstituted => 24 AMP + 24 H2O + Palmitoyllipoteichoic acid (n=24), linked, D-alanine substituted + 24 Diphosphate  (cytosol)
   Genes: SAG0038_RS113810

44. Anteisopentadecanoyl-lipoteichoic acid synthesis n=24 unlinked D-alanine substituted
   Anteisopentadecanoyllipoteichoic acid (n=24), linked, unsubstituted + 24 D-alanine + 24 ATP => Anteisopentadecanoyllipoteichoic acid (n=24), linked, D-alanine substituted + 24 AMP + 24 H2O + 24 Diphosphate  (cytosol)
   Genes: SAG0038_RS113810

45. Isotetradecanoyl-lipoteichoic acid synthesis n=24 unlinked D-alanine substituted
   24 D-alanine + 24 ATP + Isotetradecanoyllipoteichoic acid (n=24), linked, unsubstituted => 24 AMP + 24 H2O + Isotetradecanoyllipoteichoic acid (n=24), linked, D-alanine substituted + 24 Diphosphate  (cytosol)
   Genes: SAG0038_RS113810

46. Isopentadecanoyl-lipoteichoic acid synthesis n=24 unlinked D-alanine substituted
   24 D-alanine + 24 ATP + Isopentadecanoyllipoteichoic acid (n=24), linked, unsubstituted => 24 AMP + 24 H2O + Isopentadecanoyllipoteichoic acid (n=24), linked, D-alanine substituted + 24 Diphosphate  (cytosol)
   Genes: SAG0038_RS113810

47. Isohexadecanoyl-lipoteichoic acid synthesis n=24 unlinked D-alanine substituted
   24 D-alanine + 24 ATP + Isohexadecanoyllipoteichoic acid (n=24), linked, unsubstituted => 24 AMP + 24 H2O + Isohexadecanoyllipoteichoic acid (n=24), linked, D-alanine substituted + 24 Diphosphate  (cytosol)
   Genes: SAG0038_RS113810

48. myristoyl-lipoteichoic acid synthesis (n=24), linked, N-acetylglucosamine substituted, EC 2.7.8.-
   Myristoyllipoteichoic acid (n=24), linked, unsubstituted + 24 UDP-N-acetyl-alpha-D-glucosamine(2-) <=> 24 H+ + Myristoyllipoteichoic acid (n=24), linked, N-acetyl-D-glucosamine + 24 UDP  (cytosol)
   Genes: SAG0038_RS116330

49. palmitoyl-lipoteichoic acid synthesis (n=24), linked, N-acetylglucosamine substituted, EC 2.7.8.-
   Palmitoyllipoteichoic acid (n=24), linked, unsubstituted + 24 UDP-N-acetyl-alpha-D-glucosamine(2-) <=> 24 H+ + Palmitoyllipoteichoic acid (n=24), linked, N-acetyl-D-glucosamine + 24 UDP  (cytosol)
   Genes: SAG0038_RS116330

50. anteisopentadecanoyl-lipoteichoic acid synthesis (n=24), linked, N-acetylglucosamine substituted, EC 2.7.8.-
   Anteisopentadecanoyllipoteichoic acid (n=24), linked, unsubstituted + 24 UDP-N-acetyl-alpha-D-glucosamine(2-) <=> Anteisopentadecanoyllipoteichoic acid (n=24), linked, N-acetyl-D-glucosamine + 24 H+ + 24 UDP  (cytosol)
   Genes: SAG0038_RS116330

51. isotetradecanoyl-lipoteichoic acid synthesis (n=24), linked, N-acetylglucosamine substituted, EC 2.7.8.-
   Isotetradecanoyllipoteichoic acid (n=24), linked, unsubstituted + 24 UDP-N-acetyl-alpha-D-glucosamine(2-) <=> 24 H+ + Isotetradecanoyllipoteichoic acid (n=24), linked, N-acetyl-D-glucosamine + 24 UDP  (cytosol)
   Genes: SAG0038_RS116330

52. isopentadecanoyl-lipoteichoic acid synthesis (n=24), linked, N-acetylglucosamine substituted, EC 2.7.8.-
   Isopentadecanoyllipoteichoic acid (n=24), linked, unsubstituted + 24 UDP-N-acetyl-alpha-D-glucosamine(2-) <=> 24 H+ + Isopentadecanoyllipoteichoic acid (n=24), linked, N-acetyl-D-glucosamine + 24 UDP  (cytosol)
   Genes: SAG0038_RS116330

53. isohexadecanoyl-lipoteichoic acid synthesis (n=24), linked, N-acetylglucosamine substituted, EC 2.7.8.-
   Isohexadecanoyllipoteichoic acid (n=24), linked, unsubstituted + 24 UDP-N-acetyl-alpha-D-glucosamine(2-) <=> 24 H+ + Isohexadecanoyllipoteichoic acid (n=24), linked, N-acetyl-D-glucosamine + 24 UDP  (cytosol)
   Genes: SAG0038_RS116330

54. UDP-N-acetylenolpyruvoylglucosamine reductase, EC 1.1.1.158
   H+ + NADPH + UDP-N-acetyl-3-O-(1-carboxyvinyl)-D-glucosamine => NADP+ + UDP-N-acetylmuramate  (cytosol)
   Genes: SAG0038_RS113535 or murB

55. UDP-N-acetylmuramoyl-L-alanine synthetase, EC 6.3.2.8
   L-alanine + ATP + UDP-N-acetylmuramate => ADP + H+ + phosphate + UDP-N-acetylmuramoyl-L-alanine  (cytosol)
   Genes: SAG0038_RS114625

56. UDP-N-acetylmuramoyl-L-alanyl-D-glutamate synthetase, EC 6.3.2.9
   ATP + D-Glutamate + UDP-N-acetylmuramoyl-L-alanine => ADP + H+ + phosphate + UDP-N-acetylmuramoyl-L-alanyl-D-glutamate  (cytosol)
   Genes: SAG0038_RS111370 or WP_000849675.1

57. UDP-N-acetylmuramoyl-L-alanyl-D-glutamate:L-lysine ligase
   ATP + L-lysine + UDP-N-acetylmuramoyl-L-alanyl-D-glutamate <=> ADP + H+ + phosphate + UDP-N-acetylmuramoyl-L-alanyl-alpha-D-glutamyl-L-lysine  (cytosol)
   Genes: SAG0038_RS117265 or WP_000412417.1

58. UDP-N-acetylmuramoyl-L-alanyl-D-glutamyl-meso-2,6-diaminopimelate synthetase, EC 6.3.2.13
   meso-2,6-Diaminoheptanedioate + ATP + UDP-N-acetylmuramoyl-L-alanyl-D-glutamate => ADP + H+ + phosphate + UDP-N-acetylmuramoyl-L-alanyl-D-gamma-glutamyl-meso-2,6-diaminopimelate  (cytosol)

59. UDP-N-acetylmuramoyl-L-alanyl-D-glutamyl-meso-2,6-diaminopimeloyl-D-alanyl-D-alanine synthetase, EC 6.3.2.15
   D-Alanyl-D-alanine + ATP + UDP-N-acetylmuramoyl-L-alanyl-D-gamma-glutamyl-meso-2,6-diaminopimelate => ADP + H+ + phosphate + UDP-N-acetylmuramoyl-L-alanyl-D-glutamyl-meso-2,6-diaminopimeloyl-D-alanyl-D-alanine  (cytosol)

60. Undecaprenyl diphosphate synthase, EC 2.5.1.31
   Farnesyl diphosphate + 8 Isopentenyl diphosphate => 8 Diphosphate + Undecaprenyl diphosphate  (cytosol)
   Genes: SAG0038_RS115770